Lactobacillus plantarum strain LZ227 (Tjmoutinho/Lactobacillus): Exchange and demand reactions
Organism: Lactiplantibacillus plantarum
98 reactions.

Boundary reactions, extracellular, both ways: H+; L-methionine R-oxide; Pb; Glycine; L-alanylglycine; ala-L-Thr-L; ala-L-glu-L; Salicin; Cd2+; GLUM; D-Fructose; Glycerol-3-phosphate; H2O; L-Glutamate; Na+; Cu2+; D-Mannitol; Cys-Gly; GLCN; NH3; Fe2+; Maltose; Glycerol; Gly-Met; Phosphate; L-Methionine; Choline sulfate; Zn2+; Choline; ala-L-asp-L; Sucrose; Dulcose; Gly-Phe; D-Serine; L-Serine; Xylose; D-Methionine; N-Acetyl-D-glucosamine; Butyro-betaine; Gly-Cys; Ursin; XAN; Gly-Gln; Allantoin; Riboflavin; Sorbitol; D-Alanine; L-Malate; 2-Oxoglutarate; Cytosine; Mg; D-Mannose; Thiamin; L-Lactate; L-Lysine; BET; Gly-Tyr; fe3; Mn2+; Co2+; ARSENOBETAINE; L-Methionine S-oxide; Hg2+; Ala-Leu; gly-asp-L; D-Glucose; TRHL; D-Ribose; HYXN; crotonobetaine; gly-pro-L; Gly-Leu; BIOT; O2; gly-glu-L; Ala-Gln; Uracil; L-Glutamine; met-L-ala-L; gly-asn-L; K+; Ala-His; CELB; CO2; Cl-; ocdca; Spermidine; Sulfate; Ca2+; Folate; Nicotinamide ribonucleotide; L-Isoleucine; L-Valine; PAN; Heme; Menaquinone 7; Lanosterol.

Boundary reactions, cytosol, both ways: Biomass.